Lactobacillus paracasei strain DPC4536 (Tjmoutinho/Lactobacillus): Sphingolipid metabolism
Organism: Lacticaseibacillus paracasei
4 reactions and 3 genes.
The model file names no subsystems; reactions are grouped by the subsystem or pathway that their identifiers have in BiGG, VMH, KEGG or MetaCyc, so a group may be only a fragment of its pathway.

1. beta-D-Galactosyl-1,4-beta-D-glucosylceramide galactohydrolase (rxn11567_c), EC 3.2.1.23
   H2O + LacCer <-> Galactose + Glucocerebroside  (cytosol)
   Genes: 1597__SBML_DOTsSBML_DOT__peg_._418

2. beta-D-Galactosyl-1,4-beta-D-glucosylceramide galactohydrolase (rxn02409_c), EC 3.2.1.23
   H2O + LacCer <-> beta D-Galactose + Glucocerebroside  (cytosol)
   Genes: 1597__SBML_DOTsSBML_DOT__peg_._418

3. Sphingomyelin cholinephosphohydrolase (rxn01844_c), EC 3.1.4.12
   H2O + Sphingomyelin <-> H+ + Ceramide + Phosphocholine  (cytosol)
   Genes: 1597__SBML_DOTsSBML_DOT__peg_._1502

4. Acylneuraminyl hydrolase (rxn02821_c), EC 3.2.1.18
   Neu5Ac + Cerebroside <-> H2O + GM4  (cytosol)
   Genes: 1597__SBML_DOTsSBML_DOT__peg_._585